Marvinbryantia_formatexigens_I_52_DSM_14469 (opencobra/cobratoolbox): O-Glycan degradation
Organism: Marvinbryantia formatexigens
11 reactions and 22 genes.

reaction | equation | compartment | EC | gene rule | PMID
Beta-galactosidase, mucin-type O-glycans, extracellular | F1alpha + H2O => Core 6 + D-Galactose | extracellular space | - | 478749.5.peg.964 or 478749.5.peg.965 or 478749.5.peg.966 or 478749.5.peg.985 or 478749.5.peg.1691 or 478749.5.peg.1974 or 478749.5.peg.2504 or 478749.5.peg.2766 or 478749.5.peg.2812 or 478749.5.peg.2851 or 478749.5.peg.2871 or 478749.5.peg.3870 | -
N-acetylglucosaminidase, mucin-type O-glycans, extracellular | Core 6 + H2O => Tn antigen + N-acetyl-D-glucosamine | extracellular space | - | 478749.5.peg.279 or 478749.5.peg.1695 or 478749.5.peg.1696 | -
Beta-galactosidase, mucin-type O-glycans, extracellular | Core 8 + H2O => Tn antigen + D-Galactose | extracellular space | - | 478749.5.peg.581 or 478749.5.peg.674 or 478749.5.peg.681 or 478749.5.peg.684 or 478749.5.peg.1952 or 478749.5.peg.4155 | -
N-acetylgalactosaminidase, mucin-type O-glycans, extracellular | Core 5 + H2O => Tn antigen + N-acetyl-D-galactosamine | extracellular space | - | 478749.5.peg.279 or 478749.5.peg.1695 or 478749.5.peg.1696 | -
N-acetylglucosaminidase, mucin-type O-glycans, extracellular | Core 2 + H2O => T antigen (core 1) + N-acetyl-D-glucosamine | extracellular space | - | 478749.5.peg.279 or 478749.5.peg.1695 or 478749.5.peg.1696 | -
Beta-galactosidase, mucin-type O-glycans, extracellular | T antigen (core 1) + H2O => Tn antigen + D-Galactose | extracellular space | - | 478749.5.peg.964 or 478749.5.peg.965 or 478749.5.peg.966 or 478749.5.peg.985 or 478749.5.peg.1691 or 478749.5.peg.1974 or 478749.5.peg.2504 or 478749.5.peg.2766 or 478749.5.peg.2812 or 478749.5.peg.2851 or 478749.5.peg.2871 or 478749.5.peg.3870 | -
N-acetylglucosaminidase, mucin-type O-glycans, extracellular | Core 4 + H2O => N-acetyl-D-glucosamine + Core 3 | extracellular space | - | 478749.5.peg.279 or 478749.5.peg.1695 or 478749.5.peg.1696 | -
N-acetylglucosaminidase, mucin-type O-glycans, extracellular | Core 3 + H2O => Tn antigen + N-acetyl-D-glucosamine | extracellular space | - | 478749.5.peg.279 or 478749.5.peg.1695 or 478749.5.peg.1696 | -
Sialidase, mucin-type O-glycans, extracellular | H2O + sialyl-Tn antigen => Tn antigen + N-acetylneuraminate | extracellular space | - | 478749.5.peg.769 | -
Sialidase, mucin-type O-glycans, extracellular | disialyl-T antigen + H2O => N-acetylneuraminate + sialyl-T antigen | extracellular space | - | 478749.5.peg.769 | -
Sialidase, mucin-type O-glycans, extracellular | H2O + sialyl-T antigen => T antigen (core 1) + N-acetylneuraminate | extracellular space | - | 478749.5.peg.769 | -